One subsystem of KBase model GCF_000196255.1, a genome-scale metabolic model of Photobacterium profundum SS9: 7 reactions and 7 genes.
The model file names no subsystems; reactions are grouped by the subsystem or pathway that their identifiers have in BiGG, VMH, KEGG or MetaCyc, so a group may be only a fragment of its pathway.

- ATP + Toxopyrimidine ⇌ ADP + H+ + 4-Amino-5-phosphomethyl-2-methylpyrimidine in the cytosol. ATP:4-amino-5-hydroxymethyl-2-methylpyrimidine 5-phosphotransferase (EC 2.7.1.49), encoded by PBPR_RS21870.
- ATP + H+ + 4-Amino-5-phosphomethyl-2-methylpyrimidine ⇌ ADP + 4-Amino-2-methyl-5-diphosphomethylpyrimidine in the cytosol. ATP:4-amino-2-methyl-5-phosphomethylpyrimidine phosphotransferase (EC 2.7.4.7), encoded by PBPR_RS21870.
- 4-Methyl-5--2-phosphoethyl-thiazole + 4-Amino-2-methyl-5-diphosphomethylpyrimidine ⇌ PPi + Thiamine phosphate in the cytosol. 2-methyl-4-amino-5-hydroxymethylpyrimidine-diphosphate:4-methyl-5-(2-phosphoethyl)-thiazole 2-methyl-4-aminopyridine-5-methenyltransferase (EC 2.5.1.3), encoded by PBPR_RS00545 and PBPR_RS11870.
- ATP + H+ + Thiamine phosphate ⇌ ADP + TPP in the cytosol. ATP:thiamin-phosphate phosphotransferase (EC 2.7.4.16), encoded by PBPR_RS04060.
- ATP + Thiamin ⇌ ADP + H+ + Thiamine phosphate in the cytosol. ATP:thiamine phosphotransferase (EC 2.7.1.89), encoded by PBPR_RS12205.
- Pyruvate + H+ + Glyceraldehyde3-phosphate → CO2 + 1-deoxy-D-xylulose5-phosphate in the cytosol. 1-Deoxy-D-xylulose-5-phosphate pyruvate-lyase (carboxylating) (EC 2.2.1.7), encoded by PBPR_RS04075.
- ATP + 4-Methyl-5--2-hydroxyethyl-thiazole ⇌ ADP + H+ + 4-Methyl-5--2-phosphoethyl-thiazole in the cytosol. ATP:4-methyl-5-(2-hydroxyethyl)-thiazole 2-phosphotransferase (EC 2.7.1.50), encoded by PBPR_RS11865.

Genes: PBPR_RS00545, PBPR_RS11870, PBPR_RS21870, PBPR_RS04075, PBPR_RS11865, PBPR_RS04060, PBPR_RS12205

Subsystem: Thiamine metabolism